Biosynthesis of secondary metabolites - Pseudomonas frederiksbergensis (part 1 of 3)
KEGG pathway pfk01110
Organism: Pseudomonas frederiksbergensis (Prokaryotes > Bacteria > other Gammaproteobacteria > Pseudomonas)
Projected from a reference pathway through KEGG orthologs, so not all of it need apply to this organism.
Class: Pathway map

## Valine/isoleucine biosynthesis, pyruvate => valine / 2-oxobutanoate => isoleucine (module M00019, complete in this genome)
1. Pyruvate <=> (S)-2-Acetolactate. (S)-2-Acetolactate + CO2 <=> 2 Pyruvate (R00226, EC 2.2.1.6). Catalysed by acetolactate synthase I/II/III large subunit: PFAS1_00320, PFAS1_05290, PFAS1_15850; acetolactate synthase I/III small subunit: PFAS1_15855.
2. (S)-2-Acetolactate <=> 3-Hydroxy-3-methyl-2-oxobutanoic acid (R05071, EC 1.1.1.86). Catalysed by ketol-acid reductoisomerase: PFAS1_15860.
3. 3-Hydroxy-3-methyl-2-oxobutanoic acid <=> (R)-2,3-Dihydroxy-3-methylbutanoate. (R)-2,3-Dihydroxy-3-methylbutanoate + NADP+ <=> 3-Hydroxy-3-methyl-2-oxobutanoic acid + NADPH + H+ (R04440, EC 1.1.1.86). Catalysed by ketol-acid reductoisomerase: PFAS1_15860.
Alternative to steps 2-3: (S)-2-Acetolactate => (R)-2,3-Dihydroxy-3-methylbutanoate. (R)-2,3-Dihydroxy-3-methylbutanoate + NADP+ <=> (S)-2-Acetolactate + NADPH + H+ (R04439, EC 1.1.1.86). Catalysed by ketol-acid reductoisomerase: PFAS1_15860.
4. (R)-2,3-Dihydroxy-3-methylbutanoate <=> 3-Methyl-2-oxobutanoic acid. (R)-2,3-Dihydroxy-3-methylbutanoate <=> 3-Methyl-2-oxobutanoic acid + H2O (R04441, EC 4.2.1.9). Catalysed by dihydroxy-acid dehydratase: PFAS1_12865, PFAS1_27620.
5. 3-Methyl-2-oxobutanoic acid <=> L-Valine. L-Valine + 2-Oxoglutarate <=> 3-Methyl-2-oxobutanoic acid + L-Glutamate (R01214, EC 2.6.1.42). Catalysed by branched-chain amino acid aminotransferase: PFAS1_27865.
6. New starting compound: 2-Oxobutanoate <=> (S)-2-Aceto-2-hydroxybutanoate. Pyruvate + 2-Oxobutanoate <=> (S)-2-Aceto-2-hydroxybutanoate + CO2 (R08648, EC 2.2.1.6). Catalysed by acetolactate synthase I/II/III large subunit: PFAS1_00320, PFAS1_05290, PFAS1_15850; acetolactate synthase I/III small subunit: PFAS1_15855.
7. (S)-2-Aceto-2-hydroxybutanoate <=> (R)-3-Hydroxy-3-methyl-2-oxopentanoate (R05069, EC 1.1.1.86). Catalysed by ketol-acid reductoisomerase: PFAS1_15860.
8. (R)-3-Hydroxy-3-methyl-2-oxopentanoate <=> (R)-2,3-Dihydroxy-3-methylpentanoate. (R)-2,3-Dihydroxy-3-methylpentanoate + NADP+ <=> (R)-3-Hydroxy-3-methyl-2-oxopentanoate + NADPH + H+ (R05068, EC 1.1.1.86). Catalysed by ketol-acid reductoisomerase: PFAS1_15860.
9. (R)-2,3-Dihydroxy-3-methylpentanoate <=> (S)-3-Methyl-2-oxopentanoic acid. (R)-2,3-Dihydroxy-3-methylpentanoate <=> (S)-3-Methyl-2-oxopentanoic acid + H2O (R05070, EC 4.2.1.9). Catalysed by dihydroxy-acid dehydratase: PFAS1_12865, PFAS1_27620.
10. (S)-3-Methyl-2-oxopentanoic acid <=> L-Isoleucine. L-Isoleucine + 2-Oxoglutarate <=> (S)-3-Methyl-2-oxopentanoic acid + L-Glutamate (R02199, EC 2.6.1.42). Catalysed by branched-chain amino acid aminotransferase: PFAS1_27865.

## Heme biosynthesis, plants and bacteria, glutamate => heme (module M00121, complete in this genome)
1. L-Glutamate <=> L-Glutamyl-tRNA(Glu). tRNA(Glu) + L-Glutamate + ATP <=> L-Glutamyl-tRNA(Glu) + Diphosphate + AMP (R05578, EC 6.1.1.17). Catalysed by glutamyl-tRNA synthetase: PFAS1_21235.
2. L-Glutamyl-tRNA(Glu) <=> (S)-4-Amino-5-oxopentanoate. L-Glutamyl-tRNA(Glu) + NADPH + H+ <=> (S)-4-Amino-5-oxopentanoate + tRNA(Glu) + NADP+ (R04109, EC 1.2.1.70). Catalysed by glutamyl-tRNA reductase: PFAS1_16250.
3. (S)-4-Amino-5-oxopentanoate <=> 5-Aminolevulinate. 5-Aminolevulinate <=> (S)-4-Amino-5-oxopentanoate (R02272, EC 5.4.3.8). Catalysed by glutamate-1-semialdehyde 2,1-aminomutase: PFAS1_15015.
4. 5-Aminolevulinate <=> Porphobilinogen. 2 5-Aminolevulinate <=> Porphobilinogen + 2 H2O (R00036, EC 4.2.1.24). Catalysed by porphobilinogen synthase: PFAS1_02365, PFAS1_12355.
5. Porphobilinogen <=> Hydroxymethylbilane. 4 Porphobilinogen + H2O <=> Hydroxymethylbilane + 4 Ammonia (R00084, EC 2.5.1.61). Catalysed by hydroxymethylbilane synthase: PFAS1_12250.
6. Hydroxymethylbilane <=> Uroporphyrinogen III. Hydroxymethylbilane <=> Uroporphyrinogen III + H2O (R03165, EC 4.2.1.75). Catalysed by uroporphyrinogen-III synthase: PFAS1_12255.
7. Uroporphyrinogen III <=> Coproporphyrinogen III. Uroporphyrinogen III <=> Coproporphyrinogen III + 4 CO2 (R03197, EC 4.1.1.37). Catalysed by uroporphyrinogen decarboxylase: PFAS1_09080.
8. Coproporphyrinogen III <=> Protoporphyrinogen IX. Coproporphyrinogen III + Oxygen <=> Protoporphyrinogen IX + 2 CO2 + 2 H2O (R03220, EC 1.3.3.3). Catalysed by coproporphyrinogen III oxidase: PFAS1_10885. Alternatively: Coproporphyrinogen III + 2 S-Adenosyl-L-methionine <=> Protoporphyrinogen IX + 2 CO2 + 2 L-Methionine + 2 5'-Deoxyadenosine (R06895, EC 1.3.98.3). Catalysed by oxygen-independent coproporphyrinogen III oxidase: PFAS1_20790, PFAS1_27445, PFAS1_27450.
9. Protoporphyrinogen IX => Protoporphyrin. Protoporphyrinogen IX + 3 Acceptor <=> Protoporphyrin + 3 Reduced acceptor (R12605, EC 1.3.99.-). Catalysed by protoporphyrinogen IX oxidase: PFAS1_14125.
10. Protoporphyrin <=> Heme. Protoporphyrin + Fe2+ <=> Heme + 2 H+ (R00310, EC 4.98.1.1). Catalysed by protoporphyrin/coproporphyrin ferrochelatase: PFAS1_16315.

## Riboflavin biosynthesis, plants and bacteria, GTP => riboflavin/FMN/FAD (module M00125, complete in this genome)
1. GTP <=> 2,5-Diamino-6-(5-phospho-D-ribosylamino)pyrimidin-4(3H)-one. GTP + 4 H2O <=> Formate + 2,5-Diamino-6-(5-phospho-D-ribosylamino)pyrimidin-4(3H)-one + 2 Orthophosphate (R00425, EC 3.5.4.25). Catalysed by GTP cyclohydrolase II: PFAS1_14670; 3,4-dihydroxy 2-butanone 4-phosphate synthase / GTP cyclohydrolase II: PFAS1_14645, PFAS1_24445.
2. 2,5-Diamino-6-(5-phospho-D-ribosylamino)pyrimidin-4(3H)-one <=> 5-Amino-6-(5'-phosphoribosylamino)uracil. 2,5-Diamino-6-(5-phospho-D-ribosylamino)pyrimidin-4(3H)-one + H2O <=> 5-Amino-6-(5'-phosphoribosylamino)uracil + Ammonia (R03459, EC 3.5.4.26). Catalysed by diaminohydroxyphosphoribosylaminopyrimidine deaminase / 5-amino-6-(5-phosphoribosylamino)uracil reductase: PFAS1_14635.
3. 5-Amino-6-(5'-phosphoribosylamino)uracil <=> 5-Amino-6-(5'-phospho-D-ribitylamino)uracil. 5-Amino-6-(5'-phospho-D-ribitylamino)uracil + NADP+ <=> 5-Amino-6-(5'-phosphoribosylamino)uracil + NADPH + H+ (R03458, EC 1.1.1.193). Catalysed by diaminohydroxyphosphoribosylaminopyrimidine deaminase / 5-amino-6-(5-phosphoribosylamino)uracil reductase: PFAS1_14635.
4. 5-Amino-6-(5'-phospho-D-ribitylamino)uracil <=> 5-Amino-6-(1-D-ribitylamino)uracil. 5-Amino-6-(5'-phospho-D-ribitylamino)uracil + H2O <=> 5-Amino-6-(1-D-ribitylamino)uracil + Orthophosphate (R07280, EC 3.1.3.104). Catalysed by FMN hydrolase / 5-amino-6-(5-phospho-D-ribitylamino)uracil phosphatase: PFAS1_12170.
5. New starting compound: D-Ribulose 5-phosphate <=> L-3,4-Dihydroxybutan-2-one 4-phosphate. D-Ribulose 5-phosphate <=> L-3,4-Dihydroxybutan-2-one 4-phosphate + Formate (R07281, EC 4.1.99.12). Catalysed by 3,4-dihydroxy 2-butanone 4-phosphate synthase / GTP cyclohydrolase II: PFAS1_14645, PFAS1_24445.
6. 5-Amino-6-(1-D-ribitylamino)uracil + L-3,4-Dihydroxybutan-2-one 4-phosphate <=> 6,7-Dimethyl-8-(D-ribityl)lumazine. 5-Amino-6-(1-D-ribitylamino)uracil + L-3,4-Dihydroxybutan-2-one 4-phosphate <=> 6,7-Dimethyl-8-(D-ribityl)lumazine + 2 H2O + Orthophosphate (R04457, EC 2.5.1.78). Catalysed by 6,7-dimethyl-8-ribityllumazine synthase: PFAS1_04290, PFAS1_14650.
7. 6,7-Dimethyl-8-(D-ribityl)lumazine <=> Riboflavin. 2 6,7-Dimethyl-8-(D-ribityl)lumazine <=> Riboflavin + 5-Amino-6-(1-D-ribitylamino)uracil (R00066, EC 2.5.1.9). Catalysed by riboflavin synthase: PFAS1_14640.
8. Riboflavin <=> FMN. ATP + Riboflavin <=> ADP + FMN (R00549, EC 2.7.1.26). Catalysed by riboflavin kinase / FMN adenylyltransferase: PFAS1_15485.
9. FMN <=> FAD. ATP + FMN <=> Diphosphate + FAD (R00161, EC 2.7.7.2). Catalysed by riboflavin kinase / FMN adenylyltransferase: PFAS1_15485.

## Histidine biosynthesis, PRPP => histidine (module M00026, complete in this genome)
1. 5-Phospho-alpha-D-ribose 1-diphosphate <=> 1-(5-Phospho-D-ribosyl)-ATP. 1-(5-Phospho-D-ribosyl)-ATP + Diphosphate <=> ATP + 5-Phospho-alpha-D-ribose 1-diphosphate (R01071, EC 2.4.2.17). Catalysed by ATP phosphoribosyltransferase: PFAS1_06815; ATP phosphoribosyltransferase regulatory subunit: PFAS1_08520.
2. 1-(5-Phospho-D-ribosyl)-ATP <=> Phosphoribosyl-AMP. 1-(5-Phospho-D-ribosyl)-ATP + H2O <=> Phosphoribosyl-AMP + Diphosphate (R04035, EC 3.6.1.31). Catalysed by phosphoribosyl-ATP pyrophosphohydrolase: PFAS1_09245.
3. Phosphoribosyl-AMP <=> 5-(5-Phospho-D-ribosylaminoformimino)-1-(5-phosphoribosyl)-imidazole-4-carboxamide. Phosphoribosyl-AMP + H2O <=> 5-(5-Phospho-D-ribosylaminoformimino)-1-(5-phosphoribosyl)-imidazole-4-carboxamide (R04037, EC 3.5.4.19). Catalysed by phosphoribosyl-AMP cyclohydrolase: hisI (PFAS1_09240).
4. 5-(5-Phospho-D-ribosylaminoformimino)-1-(5-phosphoribosyl)-imidazole-4-carboxamide <=> N-(5'-Phospho-D-1'-ribulosylformimino)-5-amino-1-(5''-phospho-D-ribosyl)-4-imidazolecarboxamide (R04640, EC 5.3.1.16). Catalysed by phosphoribosylformimino-5-aminoimidazole carboxamide ribotide isomerase: PFAS1_09525.
5. N-(5'-Phospho-D-1'-ribulosylformimino)-5-amino-1-(5''-phospho-D-ribosyl)-4-imidazolecarboxamide <=> D-erythro-1-(Imidazol-4-yl)glycerol 3-phosphate. N-(5'-Phospho-D-1'-ribulosylformimino)-5-amino-1-(5''-phospho-D-ribosyl)-4-imidazolecarboxamide + L-Glutamine <=> D-erythro-1-(Imidazol-4-yl)glycerol 3-phosphate + 1-(5'-Phosphoribosyl)-5-amino-4-imidazolecarboxamide + L-Glutamate (R04558, EC 4.3.2.10). Catalysed by imidazole glycerol-phosphate synthase subunit HisF: PFAS1_09520; imidazole glycerol-phosphate synthase subunit HisH: PFAS1_09535.
6. D-erythro-1-(Imidazol-4-yl)glycerol 3-phosphate <=> 3-(Imidazol-4-yl)-2-oxopropyl phosphate. D-erythro-1-(Imidazol-4-yl)glycerol 3-phosphate <=> 3-(Imidazol-4-yl)-2-oxopropyl phosphate + H2O (R03457, EC 4.2.1.19). Catalysed by imidazoleglycerol-phosphate dehydratase: PFAS1_09540.
7. 3-(Imidazol-4-yl)-2-oxopropyl phosphate <=> L-Histidinol phosphate. L-Histidinol phosphate + 2-Oxoglutarate <=> 3-(Imidazol-4-yl)-2-oxopropyl phosphate + L-Glutamate (R03243, EC 2.6.1.9). Catalysed by histidinol-phosphate aminotransferase: PFAS1_01225, PFAS1_06805, PFAS1_19890.
8. L-Histidinol phosphate <=> L-Histidinol. Reaction R03013. No gene is listed for this step.
9. L-Histidinol <=> L-Histidinal. L-Histidinol + NAD+ <=> L-Histidinal + NADH + H+ (R03012, EC 1.1.1.23). Catalysed by histidinol dehydrogenase: PFAS1_06810.
10. L-Histidinal <=> L-Histidine. L-Histidinal + H2O + NAD+ <=> L-Histidine + NADH + H+ (R01163, EC 1.1.1.23). Catalysed by histidinol dehydrogenase: PFAS1_06810.

## Ubiquinone biosynthesis, prokaryotes, chorismate (+ polyprenyl-PP) => ubiquinol (module M00117, complete in this genome)
1. Chorismate <=> 4-Hydroxybenzoate. 4-Hydroxybenzoate + Pyruvate <=> Chorismate (R01302, EC 4.1.3.40). Catalysed by chorismate lyase: PFAS1_11615.
2. 4-Hydroxybenzoate + all-trans-Polyprenyl diphosphate <=> 4-Hydroxy-3-polyprenylbenzoate. all-trans-Polyprenyl diphosphate + 4-Hydroxybenzoate <=> 4-Hydroxy-3-polyprenylbenzoate + Diphosphate (R05000, EC 2.5.1.39). Catalysed by 4-hydroxybenzoate polyprenyltransferase: PFAS1_11610.
3. 4-Hydroxy-3-polyprenylbenzoate <=> 2-Polyprenylphenol. 2-Polyprenylphenol + CO2 <=> 4-Hydroxy-3-polyprenylbenzoate (R04985, EC 4.1.1.98). Catalysed by 4-hydroxy-3-polyprenylbenzoate decarboxylase: PFAS1_12405; flavin prenyltransferase: PFAS1_14810.
4. 2-Polyprenylphenol <=> 2-Polyprenyl-6-hydroxyphenol. 2-Polyprenylphenol + NADPH + H+ + Oxygen <=> 2-Polyprenyl-6-hydroxyphenol + NADP+ + H2O (R08768, EC 1.14.13.240). Catalysed by 2-polyprenylphenol 6-hydroxylase: PFAS1_12490.
5. 2-Polyprenyl-6-hydroxyphenol <=> 2-Polyprenyl-6-methoxyphenol. 2-Polyprenyl-6-hydroxyphenol + S-Adenosyl-L-methionine <=> 2-Polyprenyl-6-methoxyphenol + S-Adenosyl-L-homocysteine (R08769, EC 2.1.1.222). Catalysed by 2-polyprenyl-6-hydroxyphenyl methylase / 3-demethylubiquinone-9 3-methyltransferase: PFAS1_19860.
6. 2-Polyprenyl-6-methoxyphenol <=> 2-Methoxy-6-all-trans-polyprenyl-1,4-benzoquinol. 2-Polyprenyl-6-methoxyphenol + Oxygen <=> 2-Methoxy-6-all-trans-polyprenyl-1,4-benzoquinol + H2O (R12658, EC 1.14.13.-). Catalysed by 2-octaprenyl-6-methoxyphenol hydroxylase: PFAS1_12485.
7. 2-Methoxy-6-all-trans-polyprenyl-1,4-benzoquinol <=> 5-Methoxy-2-methyl-3-(all-trans-polyprenyl)benzene-1,4-diol. S-Adenosyl-L-methionine + 2-Methoxy-6-all-trans-polyprenyl-1,4-benzoquinol <=> S-Adenosyl-L-homocysteine + 5-Methoxy-2-methyl-3-(all-trans-polyprenyl)benzene-1,4-diol (R09737, EC 2.1.1.201). Catalysed by demethylmenaquinone methyltransferase / 2-methoxy-6-polyprenyl-1,4-benzoquinol methylase: PFAS1_09225.
8. 5-Methoxy-2-methyl-3-(all-trans-polyprenyl)benzene-1,4-diol <=> 3-Demethylubiquinol. 5-Methoxy-2-methyl-3-(all-trans-polyprenyl)benzene-1,4-diol + Reduced acceptor + Oxygen <=> 3-Demethylubiquinol + Acceptor + H2O (R12067, EC 1.14.99.60). Catalysed by 3-demethoxyubiquinol 3-hydroxylase: PFAS1_00645, PFAS1_14100.
9. 3-Demethylubiquinol <=> Ubiquinol. S-Adenosyl-L-methionine + 3-Demethylubiquinol <=> S-Adenosyl-L-homocysteine + Ubiquinol (R12657, EC 2.1.1.64). Catalysed by 2-polyprenyl-6-hydroxyphenyl methylase / 3-demethylubiquinone-9 3-methyltransferase: PFAS1_19860.

## Siroheme biosynthesis, glutamyl-tRNA => siroheme (module M00846, complete in this genome)
1. L-Glutamyl-tRNA(Glu) <=> (S)-4-Amino-5-oxopentanoate. Reaction R04109 (PFAS1_16250), as in step 2 of module M00121.
2. (S)-4-Amino-5-oxopentanoate <=> 5-Aminolevulinate. Reaction R02272 (PFAS1_15015), as in step 3 of module M00121.
3. 5-Aminolevulinate <=> Porphobilinogen. Reaction R00036 (PFAS1_02365, PFAS1_12355), as in step 4 of module M00121.
4. Porphobilinogen <=> Hydroxymethylbilane. Reaction R00084 (PFAS1_12250), as in step 5 of module M00121.
5. Hydroxymethylbilane <=> Uroporphyrinogen III. Reaction R03165 (PFAS1_12255), as in step 6 of module M00121.
6. Uroporphyrinogen III <=> Precorrin 2. 2 S-Adenosyl-L-methionine + Uroporphyrinogen III <=> 2 S-Adenosyl-L-homocysteine + Precorrin 2 (R03194, EC 2.1.1.107). Catalysed by uroporphyrin-III C-methyltransferase / precorrin-2 dehydrogenase / sirohydrochlorin ferrochelatase: PFAS1_01095; uroporphyrin-III C-methyltransferase: PFAS1_20605, PFAS1_27760; uroporphyrin-III C-methyltransferase: PFAS1_12260.
7. Precorrin 2 <=> Sirohydrochlorin. Precorrin 2 + NAD+ <=> Sirohydrochlorin + NADH + H+ (R03947, EC 1.3.1.76). Catalysed by uroporphyrin-III C-methyltransferase / precorrin-2 dehydrogenase / sirohydrochlorin ferrochelatase: PFAS1_01095.
8. Sirohydrochlorin <=> Siroheme. Siroheme + 2 H+ <=> Fe2+ + Sirohydrochlorin (R02864, EC 4.99.1.4). Catalysed by uroporphyrin-III C-methyltransferase / precorrin-2 dehydrogenase / sirohydrochlorin ferrochelatase: PFAS1_01095.

## Ubiquinone biosynthesis, O2-independent, prokaryotes, chorismate (+ polyprenyl-PP) => ubiquinol (module M00989, complete in this genome)
1. Chorismate <=> 4-Hydroxybenzoate. Reaction R01302 (PFAS1_11615), as in step 1 of module M00117.
2. 4-Hydroxybenzoate + all-trans-Polyprenyl diphosphate <=> 4-Hydroxy-3-polyprenylbenzoate. Reaction R05000 (PFAS1_11610), as in step 2 of module M00117.
3. 4-Hydroxy-3-polyprenylbenzoate <=> 2-Polyprenylphenol. Reaction R04985 (PFAS1_12405, PFAS1_14810), as in step 3 of module M00117.
4. 2-Polyprenylphenol <=> 2-Polyprenyl-6-hydroxyphenol. 2-Polyprenylphenol + Prephenate + Acceptor <=> 2-Polyprenyl-6-hydroxyphenol + Phenylpyruvate + CO2 + Reduced acceptor (R13439, EC 1.97.1.15). Catalysed by 2-(all-trans-polyprenyl)phenol 6-hydroxylase (prephenate) UbiU: PFAS1_27635; 2-(all-trans-polyprenyl)phenol 6-hydroxylase (prephenate) UbiV: PFAS1_27630.
5. 2-Polyprenyl-6-hydroxyphenol <=> 2-Polyprenyl-6-methoxyphenol. Reaction R08769 (PFAS1_19860), as in step 5 of module M00117.
6. 2-Polyprenyl-6-methoxyphenol <=> 2-Methoxy-6-all-trans-polyprenyl-1,4-benzoquinol. 2-Polyprenyl-6-methoxyphenol + Prephenate + Acceptor <=> 2-Methoxy-6-all-trans-polyprenyl-1,4-benzoquinol + Phenylpyruvate + CO2 + Reduced acceptor (R13440, EC 1.97.1.15). Catalysed by 2-(all-trans-polyprenyl)phenol 6-hydroxylase (prephenate) UbiU: PFAS1_27635; 2-(all-trans-polyprenyl)phenol 6-hydroxylase (prephenate) UbiV: PFAS1_27630.
7. 2-Methoxy-6-all-trans-polyprenyl-1,4-benzoquinol <=> 5-Methoxy-2-methyl-3-(all-trans-polyprenyl)benzene-1,4-diol. Reaction R09737 (PFAS1_09225), as in step 7 of module M00117.
8. 5-Methoxy-2-methyl-3-(all-trans-polyprenyl)benzene-1,4-diol <=> 3-Demethylubiquinol. 5-Methoxy-2-methyl-3-(all-trans-polyprenyl)benzene-1,4-diol + Prephenate + Acceptor <=> 3-Demethylubiquinol + Phenylpyruvate + CO2 + Reduced acceptor (R13441, EC 1.97.1.15). Catalysed by 2-(all-trans-polyprenyl)phenol 6-hydroxylase (prephenate) UbiU: PFAS1_27635; 2-(all-trans-polyprenyl)phenol 6-hydroxylase (prephenate) UbiV: PFAS1_27630.
9. 3-Demethylubiquinol <=> Ubiquinol. Reaction R12657 (PFAS1_19860), as in step 9 of module M00117.

## Shikimate pathway, phosphoenolpyruvate + erythrose-4P => chorismate (module M00022, complete in this genome)
1. Phosphoenolpyruvate + D-Erythrose 4-phosphate <=> 2-Dehydro-3-deoxy-D-arabino-heptonate 7-phosphate. Phosphoenolpyruvate + D-Erythrose 4-phosphate + H2O <=> 2-Dehydro-3-deoxy-D-arabino-heptonate 7-phosphate + Orthophosphate (R01826, EC 2.5.1.54). Catalysed by 3-deoxy-7-phosphoheptulonate synthase: PFAS1_01720, PFAS1_01815, PFAS1_23935.
2. 2-Dehydro-3-deoxy-D-arabino-heptonate 7-phosphate <=> 3-Dehydroquinate. 2-Dehydro-3-deoxy-D-arabino-heptonate 7-phosphate <=> 3-Dehydroquinate + Orthophosphate (R03083, EC 4.2.3.4). Catalysed by 3-dehydroquinate synthase: PFAS1_09105.
3. 3-Dehydroquinate <=> 3-Dehydroshikimate. 3-Dehydroquinate <=> 3-Dehydroshikimate + H2O (R03084, EC 4.2.1.10). Catalysed by 3-dehydroquinate dehydratase II: PFAS1_08015, PFAS1_15215.
4. 3-Dehydroshikimate <=> Shikimate. Shikimate + NADP+ <=> 3-Dehydroshikimate + NADPH + H+ (R02413, EC 1.1.1.25). Catalysed by shikimate dehydrogenase: PFAS1_02225, PFAS1_10880.
5. Shikimate <=> Shikimate 3-phosphate. ATP + Shikimate <=> ADP + Shikimate 3-phosphate (R02412, EC 2.7.1.71). Catalysed by shikimate kinase: PFAS1_09110.
6. Shikimate 3-phosphate <=> 5-O-(1-Carboxyvinyl)-3-phosphoshikimate. Phosphoenolpyruvate + Shikimate 3-phosphate <=> Orthophosphate + 5-O-(1-Carboxyvinyl)-3-phosphoshikimate (R03460, EC 2.5.1.19). Catalysed by cyclohexadieny/prephenate dehydrogenase / 3-phosphoshikimate 1-carboxyvinyltransferase: PFAS1_19895.
7. 5-O-(1-Carboxyvinyl)-3-phosphoshikimate <=> Chorismate. 5-O-(1-Carboxyvinyl)-3-phosphoshikimate <=> Chorismate + Orthophosphate (R01714, EC 4.2.3.5). Catalysed by chorismate synthase: PFAS1_01515.

## Tryptophan biosynthesis, chorismate => tryptophan (module M00023, complete in this genome)
1. Chorismate <=> Anthranilate. Chorismate + Ammonia <=> Anthranilate + Pyruvate + H2O (R00985, EC 4.1.3.27). Catalysed by anthranilate synthase component I: PFAS1_14060; anthranilate synthase component II: PFAS1_14070. Alternatively: Chorismate + L-Glutamine <=> Anthranilate + Pyruvate + L-Glutamate (R00986, EC 4.1.3.27). Catalysed by anthranilate synthase component I: PFAS1_14060; anthranilate synthase component II: PFAS1_14070.
2. Anthranilate <=> N-(5-Phospho-D-ribosyl)anthranilate. N-(5-Phospho-D-ribosyl)anthranilate + Diphosphate <=> Anthranilate + 5-Phospho-alpha-D-ribose 1-diphosphate (R01073, EC 2.4.2.18). Catalysed by anthranilate phosphoribosyltransferase: PFAS1_14075.
3. N-(5-Phospho-D-ribosyl)anthranilate <=> 1-(2-Carboxyphenylamino)-1-deoxy-D-ribulose 5-phosphate (R03509, EC 5.3.1.24). Catalysed by phosphoribosylanthranilate isomerase: PFAS1_21335.
4. 1-(2-Carboxyphenylamino)-1-deoxy-D-ribulose 5-phosphate <=> Indoleglycerol phosphate. 1-(2-Carboxyphenylamino)-1-deoxy-D-ribulose 5-phosphate <=> Indoleglycerol phosphate + CO2 + H2O (R03508, EC 4.1.1.48). Catalysed by indole-3-glycerol phosphate synthase: trpC (PFAS1_14080).
5. Indoleglycerol phosphate <=> L-Tryptophan. L-Serine + Indoleglycerol phosphate <=> L-Tryptophan + D-Glyceraldehyde 3-phosphate + H2O (R02722, EC 4.2.1.20). Catalysed by tryptophan synthase alpha chain: PFAS1_10480; tryptophan synthase beta chain: PFAS1_10485.

## Threonine biosynthesis, aspartate => homoserine => threonine (module M00018, complete in this genome)
1. L-Aspartate <=> 4-Phospho-L-aspartate. ATP + L-Aspartate <=> ADP + 4-Phospho-L-aspartate (R00480, EC 2.7.2.4). Catalysed by aspartate kinase: PFAS1_04275.
2. 4-Phospho-L-aspartate <=> L-Aspartate 4-semialdehyde. L-Aspartate 4-semialdehyde + Orthophosphate + NADP+ <=> 4-Phospho-L-aspartate + NADPH + H+ (R02291, EC 1.2.1.11). Catalysed by aspartate-semialdehyde dehydrogenase: PFAS1_21315.
3. L-Aspartate 4-semialdehyde <=> L-Homoserine. L-Homoserine + NAD+ <=> L-Aspartate 4-semialdehyde + NADH + H+ (R01773, EC 1.1.1.3). Catalysed by homoserine dehydrogenase: PFAS1_17025. Alternatively: L-Homoserine + NADP+ <=> L-Aspartate 4-semialdehyde + NADPH + H+ (R01775, EC 1.1.1.3). Catalysed by homoserine dehydrogenase: PFAS1_17025.
4. L-Homoserine <=> O-Phospho-L-homoserine. ATP + L-Homoserine <=> ADP + O-Phospho-L-homoserine (R01771, EC 2.7.1.39). Catalysed by phosphoserine / homoserine phosphotransferase: PFAS1_20495; homoserine kinase type II: PFAS1_10705.
5. O-Phospho-L-homoserine <=> L-Threonine. O-Phospho-L-homoserine + H2O <=> L-Threonine + Orthophosphate (R01466, EC 4.2.3.1). Catalysed by threonine synthase: PFAS1_17030.

## Pantothenate biosynthesis, valine/L-aspartate => pantothenate (module M00119, complete in this genome)
1. L-Valine <=> 3-Methyl-2-oxobutanoic acid. Reaction R01214 (PFAS1_27865), as in step 5 of module M00019.
2. 3-Methyl-2-oxobutanoic acid <=> 2-Dehydropantoate. 5,10-Methylenetetrahydrofolate + 3-Methyl-2-oxobutanoic acid + H2O <=> Tetrahydrofolate + 2-Dehydropantoate (R01226, EC 2.1.2.11). Catalysed by 3-methyl-2-oxobutanoate hydroxymethyltransferase: PFAS1_15740.
3. 2-Dehydropantoate <=> (R)-Pantoate. (R)-Pantoate + NADP+ <=> 2-Dehydropantoate + NADPH + H+ (R02472, EC 1.1.1.169). Catalysed by 2-dehydropantoate 2-reductase: PFAS1_01800, PFAS1_05025.
4. New starting compound: L-Aspartate <=> beta-Alanine. L-Aspartate <=> beta-Alanine + CO2 (R00489, EC 4.1.1.11). Catalysed by aspartate 1-decarboxylase: PFAS1_15730.
5. (R)-Pantoate + beta-Alanine <=> Pantothenate. ATP + (R)-Pantoate + beta-Alanine <=> AMP + Diphosphate + Pantothenate (R02473, EC 6.3.2.1). Catalysed by pantoate--beta-alanine ligase: PFAS1_15735.

## Leucine biosynthesis, 2-oxoisovalerate => 2-oxoisocaproate (module M00432, complete in this genome)
1. 3-Methyl-2-oxobutanoic acid + Acetyl-CoA <=> alpha-Isopropylmalate. alpha-Isopropylmalate + CoA <=> Acetyl-CoA + 3-Methyl-2-oxobutanoic acid + H2O (R01213, EC 2.3.3.13). Catalysed by 2-isopropylmalate synthase: PFAS1_05990.
2. alpha-Isopropylmalate <=> (2R,3S)-3-Isopropylmalate. alpha-Isopropylmalate <=> 2-Isopropylmaleate + H2O (R03968, EC 4.2.1.33). Catalysed by 3-isopropylmalate/(R)-2-methylmalate dehydratase large subunit: PFAS1_21295; 3-isopropylmalate/(R)-2-methylmalate dehydratase small subunit: PFAS1_21300. Then: (2R,3S)-3-Isopropylmalate <=> 2-Isopropylmaleate + H2O (R04001, EC 4.2.1.33). Catalysed by 3-isopropylmalate/(R)-2-methylmalate dehydratase large subunit: PFAS1_21295; 3-isopropylmalate/(R)-2-methylmalate dehydratase small subunit: PFAS1_21300.
3. (2R,3S)-3-Isopropylmalate => 4-Methyl-2-oxopentanoate. (2R,3S)-3-Isopropylmalate + NAD+ <=> (2S)-2-Isopropyl-3-oxosuccinate + NADH + H+ (R04426, EC 1.1.1.85). Catalysed by 3-isopropylmalate dehydrogenase: PFAS1_21310. Then: 4-Methyl-2-oxopentanoate + CO2 <=> (2S)-2-Isopropyl-3-oxosuccinate (R01652). Non-enzymatic.

## dTDP-L-Rha biosynthesis, Glc-1P => dTDP-L-Rha (module M00793, complete in this genome)
1. D-Glucose 1-phosphate <=> dTDP-glucose. dTTP + D-Glucose 1-phosphate <=> Diphosphate + dTDP-glucose (R02328, EC 2.7.7.24). Catalysed by glucose-1-phosphate thymidylyltransferase: PFAS1_19990.
2. dTDP-glucose <=> dTDP-4-oxo-6-deoxy-D-glucose. dTDP-glucose <=> dTDP-4-oxo-6-deoxy-D-glucose + H2O (R06513, EC 4.2.1.46). Catalysed by dTDP-glucose 4,6-dehydratase: PFAS1_19925, PFAS1_20000.
3. dTDP-4-oxo-6-deoxy-D-glucose <=> dTDP-4-dehydro-beta-L-rhamnose (R06514, EC 5.1.3.13). Catalysed by dTDP-4-dehydrorhamnose 3,5-epimerase: PFAS1_09770, PFAS1_19985.
4. dTDP-4-dehydro-beta-L-rhamnose <=> dTDP-L-rhamnose. dTDP-L-rhamnose + NADP+ <=> dTDP-4-dehydro-beta-L-rhamnose + NADPH + H+ (R02777, EC 1.1.1.133). Catalysed by dTDP-4-dehydrorhamnose reductase: PFAS1_14575, PFAS1_19930, PFAS1_19995.

## Phenylalanine biosynthesis, chorismate => phenylpyruvate => phenylalanine (module M00024, complete in this genome)
1. Chorismate <=> Prephenate (R01715, EC 5.4.99.5). Catalysed by chorismate mutase: PFAS1_00795; chorismate mutase / prephenate dehydratase: PFAS1_19885.
2. Prephenate <=> Phenylpyruvate. Prephenate <=> Phenylpyruvate + H2O + CO2 (R01373, EC 4.2.1.51, 4.2.1.91). Catalysed by cyclohexadienyl dehydratase: PFAS1_21120; chorismate mutase / prephenate dehydratase: PFAS1_19885.
3. Phenylpyruvate <=> L-Phenylalanine. L-Phenylalanine + 2-Oxoglutarate <=> Phenylpyruvate + L-Glutamate (R00694, EC 2.6.1.1, 2.6.1.57, 2.6.1.9). Catalysed by aspartate aminotransferase: PFAS1_19110; histidinol-phosphate aminotransferase: PFAS1_01225, PFAS1_06805, PFAS1_19890; aromatic-amino-acid transaminase: PFAS1_21225.

## Tyrosine biosynthesis, chorismate => arogenate => tyrosine (module M00040, complete in this genome)
1. Chorismate <=> Prephenate. Reaction R01715 (PFAS1_00795, PFAS1_19885), as in step 1 of module M00024.
2. Prephenate <=> L-Arogenate. Oxaloacetate + L-Arogenate <=> L-Aspartate + Prephenate (R01731, EC 2.6.1.57). Catalysed by aromatic-amino-acid transaminase: PFAS1_21225.
3. L-Arogenate <=> L-Tyrosine. L-Arogenate + NAD+ <=> L-Tyrosine + CO2 + NADH + H+ (R00732, EC 1.3.1.43). Catalysed by cyclohexadieny/prephenate dehydrogenase / 3-phosphoshikimate 1-carboxyvinyltransferase: PFAS1_19895.

## Cysteine biosynthesis, serine => cysteine (module M00021, complete in this genome)
1. L-Serine <=> O-Acetyl-L-serine. L-Serine + Acetyl-CoA <=> O-Acetyl-L-serine + CoA (R00586, EC 2.3.1.30). Catalysed by serine O-acetyltransferase: PFAS1_00100, PFAS1_06090, PFAS1_09975.
2. O-Acetyl-L-serine + Hydrogen sulfide <=> L-Cysteine. O-Acetyl-L-serine + Hydrogen sulfide <=> L-Cysteine + Acetate (R00897, EC 2.5.1.47). Catalysed by cysteine synthase: PFAS1_17900, PFAS1_18740.

## C5 isoprenoid biosynthesis, non-mevalonate pathway (module M00096, partly present)
1. D-Glyceraldehyde 3-phosphate + Pyruvate <=> 1-Deoxy-D-xylulose 5-phosphate. Pyruvate + D-Glyceraldehyde 3-phosphate <=> 1-Deoxy-D-xylulose 5-phosphate + CO2 (R05636, EC 2.2.1.7). Catalysed by 1-deoxy-D-xylulose-5-phosphate synthase: PFAS1_14690.
2. 1-Deoxy-D-xylulose 5-phosphate <=> 2-C-Methyl-D-erythritol 4-phosphate. 2-C-Methyl-D-erythritol 4-phosphate + NADP+ <=> 1-Deoxy-D-xylulose 5-phosphate + NADPH + H+ (R05688, EC 1.1.1.267). Catalysed by 1-deoxy-D-xylulose-5-phosphate reductoisomerase: PFAS1_17400.
3. 2-C-Methyl-D-erythritol 4-phosphate <=> 4-(Cytidine 5'-diphospho)-2-C-methyl-D-erythritol. 2-C-Methyl-D-erythritol 4-phosphate + CTP <=> 4-(Cytidine 5'-diphospho)-2-C-methyl-D-erythritol + Diphosphate (R05633, EC 2.7.7.60). Catalysed by 2-C-methyl-D-erythritol 4-phosphate cytidylyltransferase: PFAS1_17480.
4. 4-(Cytidine 5'-diphospho)-2-C-methyl-D-erythritol <=> 2-Phospho-4-(cytidine 5'-diphospho)-2-C-methyl-D-erythritol. 4-(Cytidine 5'-diphospho)-2-C-methyl-D-erythritol + ATP <=> 2-Phospho-4-(cytidine 5'-diphospho)-2-C-methyl-D-erythritol + ADP (R05634, EC 2.7.1.148). Catalysed by 4-diphosphocytidyl-2-C-methyl-D-erythritol kinase: PFAS1_16235.
5. 2-Phospho-4-(cytidine 5'-diphospho)-2-C-methyl-D-erythritol <=> 2-C-Methyl-D-erythritol 2,4-cyclodiphosphate. 2-Phospho-4-(cytidine 5'-diphospho)-2-C-methyl-D-erythritol <=> 2-C-Methyl-D-erythritol 2,4-cyclodiphosphate + CMP (R05637, EC 4.6.1.12). Catalysed by 2-C-methyl-D-erythritol 2,4-cyclodiphosphate synthase: PFAS1_17500.
6. 2-C-Methyl-D-erythritol 2,4-cyclodiphosphate <=> 1-Hydroxy-2-methyl-2-butenyl 4-diphosphate. 2-C-Methyl-D-erythritol 2,4-cyclodiphosphate + 2 Reduced ferredoxin <=> 1-Hydroxy-2-methyl-2-butenyl 4-diphosphate + H2O + 2 Oxidized ferredoxin (R08689, EC 1.17.7.1). Catalysed by (E)-4-hydroxy-3-methylbut-2-enyl-diphosphate synthase: PFAS1_06025. Alternatively: 1-Hydroxy-2-methyl-2-butenyl 4-diphosphate + H2O + Oxidized flavodoxin <=> 2-C-Methyl-D-erythritol 2,4-cyclodiphosphate + Reduced flavodoxin (R10859, EC 1.17.7.3). Catalysed by (E)-4-hydroxy-3-methylbut-2-enyl-diphosphate synthase: PFAS1_06025.
7. 1-Hydroxy-2-methyl-2-butenyl 4-diphosphate <=> Isopentenyl diphosphate. 1-Hydroxy-2-methyl-2-butenyl 4-diphosphate + 2 Reduced ferredoxin + 2 H+ <=> Isopentenyl diphosphate + 2 Oxidized ferredoxin + H2O (R05884, EC 1.17.7.4). Catalysed by 4-hydroxy-3-methylbut-2-en-1-yl diphosphate reductase: PFAS1_15505.
8. Isopentenyl diphosphate <=> Dimethylallyl diphosphate. Reaction R01123. No gene is listed for this step.

## Lysine biosynthesis, DAP aminotransferase pathway, aspartate => lysine (module M00527, partly present)
1. L-Aspartate <=> 4-Phospho-L-aspartate. Reaction R00480 (PFAS1_04275), as in step 1 of module M00018.
2. 4-Phospho-L-aspartate <=> L-Aspartate 4-semialdehyde. Reaction R02291 (PFAS1_21315), as in step 2 of module M00018.
